One subsystem of Path2Models BMID000000142141, a genome-scale metabolic model of Klebsiella pneumoniae subsp. pneumoniae 1084: 30 reactions and 54 genes.
The model assigns no subsystems; reactions are grouped by the KEGG pathway of their KEGG reaction, so a group may be only a fragment of its pathway. Arrows are two-way because the pipeline did not curate directions.

- D-fructofuranose 1,6-bisphosphate(4-) ⇌ D-glyceraldehyde 3-phosphate + glycerone phosphate in the intracellular. D-fructose-1,6-bisphosphate D-glyceraldehyde-3-phosphate-lyase (glycerone-phosphate-forming) (EC 4.1.2.13), encoded by A79E_0752 or A79E_1558 or A79E_3936 or A79E_4992. KEGG R01068, R01070.
- glycerone phosphate ⇌ D-glyceraldehyde 3-phosphate in the intracellular. D-glyceraldehyde-3-phosphate aldose-ketose-isomerase (EC 5.3.1.1), encoded by A79E_0108 or A79E_3110. KEGG R01015.
- D-glyceraldehyde + glycerone phosphate ⇌ D-fructofuranose 1-phosphate(2-) in the intracellular. D-Fructose 1-phosphate D-glyceraldehyde-3-phosphate-lyase (EC 4.1.2.13), encoded by A79E_0752 or A79E_1558 or A79E_3936 or A79E_4992. KEGG R02568.
- 2 H(+) + Protein histidine + D-fructofuranose 1-phosphate(2-) ⇌ beta-D-fructofuranose + Protein N(pi)-phospho-L-histidine in the intracellular. Protein-N(pai)-phosphohistidine:sugar N(pai)-phosphotransferase (EC 2.7.1.69), encoded by A79E_0568 or A79E_1503 or A79E_1505 or A79E_2490 or A79E_2492. KEGG R03232.
- 2 H(+) + Protein histidine + D-sorbitol-6-phosphate ⇌ D-mannitol + Protein N(pi)-phospho-L-histidine in the intracellular. Protein-N(pai)-phosphohistidine:sugar N(pai)-phosphotransferase (EC 2.7.1.69), encoded by A79E_0173. KEGG R02704.
- 2 H(+) + D-mannopyranose 6-phosphate(2-) + Protein histidine ⇌ D-mannopyranose + Protein N(pi)-phospho-L-histidine in the intracellular. Protein-N(pai)-phosphohistidine:sugar N(pai)-phosphotransferase (EC 2.7.1.69), encoded by A79E_1899 or A79E_1900 or A79E_3694 or A79E_3695 or A79E_3696 or A79E_3697 or A79E_4344 or A79E_4345 or A79E_4346 or A79E_4347. KEGG R02630.
- 2 H(+) + D-glucitol 6-phosphate + Protein histidine ⇌ D-glucitol + Protein N(pi)-phospho-L-histidine in the intracellular. Protein-N(pai)-phosphohistidine:sugar N(pai)-phosphotransferase (EC 2.7.1.69), encoded by A79E_1058 or A79E_1059 or A79E_1060 or A79E_3106 or A79E_4483 or A79E_4484. KEGG R05820.
- H(+) + D-mannopyranose 6-phosphate(2-) + ADP ⇌ D-mannopyranose + ATP in the intracellular. ATP:D-mannose 6-phosphotransferase (EC 2.7.1.1, 2.7.1.7), encoded by A79E_1899 or A79E_1900 or A79E_3694 or A79E_3695 or A79E_3696 or A79E_3697 or A79E_4344 or A79E_4345 or A79E_4346 or A79E_4347. KEGG R01326.
- H(+) + NADH(2-) + beta-D-fructofuranose ⇌ D-mannitol + NAD(+) in the intracellular. D-Mannitol:NAD+ 2-oxidoreductase (EC 1.1.1.11, 1.1.1.67), encoded by A79E_1564. KEGG R00868.
- H(+) + NADH(2-) + beta-D-fructofuranose 6-phosphate(2-) ⇌ NAD(+) + D-sorbitol-6-phosphate in the intracellular. D-Mannitol-1-phosphate:NAD+ 5-oxidoreductase (EC 1.1.1.140, 1.1.1.17), encoded by A79E_0172. KEGG R00758, R02703.
- H(+) + NADH(2-) + beta-D-fructofuranose 6-phosphate(2-) ⇌ D-glucitol 6-phosphate + NAD(+) in the intracellular. D-sorbitol-6-phosphate:NAD 2-oxidoreductase (EC 1.1.1.140), encoded by A79E_1057. KEGG R05607, R07133.
- alpha-D-glucose ⇌ beta-D-fructofuranose in the intracellular. alpha-D-Glucose aldose-ketose-isomerase (EC 5.3.1.5), encoded by A79E_0186 or A79E_4434. KEGG R00878.
- H(+) + ADP + beta-D-fructofuranose 6-phosphate(2-) ⇌ beta-D-fructofuranose + ATP in the intracellular. ATP:D-fructose 6-phosphotransferase (EC 2.7.1.1, 2.7.1.4), encoded by A79E_1020 or A79E_3741 or A79E_3948. KEGG R00760, R00867.
- H(+) + ADP + D-fructofuranose 1-phosphate(2-) ⇌ beta-D-fructofuranose + ATP in the intracellular. ATP:D-fructose 1-phosphotransferase (EC 2.7.1.3), encoded by A79E_0568 or A79E_1503 or A79E_1505 or A79E_2490 or A79E_2492. KEGG R00866.
- H(+) + D-fructofuranose 1,6-bisphosphate(4-) + ADP ⇌ ATP + D-fructofuranose 1-phosphate(2-) in the intracellular. ATP:D-fructose-1-phosphate 6-phosphotransferase (EC 2.7.1.56), encoded by A79E_1504. KEGG R02071.
- (S)-lactaldehyde + glycerone phosphate ⇌ L-rhamnulose 1-phosphate(2-) in the intracellular. L-Rhamnulose-1-phosphate lactaldehyde-lyase (EC 4.1.2.19), encoded by A79E_4976. KEGG R02263.
- H(+) + L-rhamnulose 1-phosphate(2-) + ADP ⇌ L-rhamnulose + ATP in the intracellular. ATP:L-rhamnulose 1-phosphotransferase (EC 2.7.1.5), encoded by A79E_4974. KEGG R03014.
- L-rhamnulose ⇌ L-rhamnopyranose in the intracellular. L-Rhamnose ketol-isomerase (EC 5.3.1.14), encoded by A79E_4975. KEGG R02437.
- (S)-lactaldehyde + glycerone phosphate ⇌ L-fuculose 1-phosphate(2-) in the intracellular. L-Fuculose-1-phosphate lactaldehyde-lyase (EC 4.1.2.17), encoded by A79E_0943. KEGG R02262.
- H(+) + D-fructofuranose 1,6-bisphosphate(4-) + ADP ⇌ ATP + beta-D-fructofuranose 6-phosphate(2-) in the intracellular. ATP:D-fructose-6-phosphate 1-phosphotransferase (EC 2.7.1.11), encoded by A79E_0569 or A79E_2056 or A79E_4965 or A79E_4995 or A79E_0112 or A79E_4572. KEGG R00756, R04779.
- H2O + D-fructofuranose 1,6-bisphosphate(4-) ⇌ beta-D-fructofuranose 6-phosphate(2-) + phosphate in the intracellular. D-Fructose-1,6-bisphosphate 1-phosphohydrolase (EC 3.1.3.11), encoded by A79E_0112 or A79E_4572 or A79E_0569 or A79E_2056 or A79E_4965 or A79E_4995. KEGG R00762, R04780.
- beta-D-fructofuranose 6-phosphate(2-) ⇌ D-mannopyranose 6-phosphate(2-) in the intracellular. D-mannose-6-phosphate aldose-ketose-isomerase (EC 5.3.1.8), encoded by A79E_2722. KEGG R00772, R01819.
- H(+) + D-fructofuranose 1,6-bisphosphate(4-) + phosphate ⇌ diphosphate(3-) + beta-D-fructofuranose 6-phosphate(2-) in the intracellular. diphosphate:D-fructose-6-phosphate 1-phosphotransferase (EC 2.7.1.90), encoded by A79E_0112 or A79E_0569 or A79E_2056 or A79E_4572 or A79E_4965 or A79E_4995. KEGG R00764, R02073.
- H(+) + GTP + alpha-D-mannose 1-phosphate(2-) ⇌ diphosphate(3-) + GDP-alpha-D-mannose in the intracellular. GTP:alpha-D-mannose-1-phosphate guanylyltransferase (EC 2.7.7.13), encoded by A79E_1609. KEGG R00885.
- H2O + GDP-4-dehydro-6-deoxy-alpha-D-mannose(2-) ⇌ GDP-alpha-D-mannose in the intracellular. GDP-mannose 4,6-hydro-lyase (GDP-4-dehydro-6-deoxy-D-mannose-forming) (EC 4.2.1.47), encoded by A79E_1602. KEGG R00888.
- H(+) + GDP-alpha-D-mannose + phosphate ⇌ H(+) + GDP(2-) + alpha-D-mannose 1-phosphate(2-) in the intracellular. GDP:D-mannose-1-phosphate guanylyltransferase (EC 2.7.7.22), encoded by A79E_1609. KEGG R00883.
- H(+) + GDP-4-dehydro-6-deoxy-alpha-D-mannose(2-) + NADPH ⇌ GDP-beta-L-fucose(2-) + NADP(+) in the intracellular. GDP-L-fucose:NADP+ 4-oxidoreductase (3,5-epimerizing) (EC 1.1.1.271), encoded by A79E_1603. KEGG R05692.
- pyruvate + (S)-lactaldehyde ⇌ 2-dehydro-3-deoxy-L-rhamnonate in the intracellular. R02261 (EC 4.1.2.-), encoded by A79E_1453. KEGG R02261.
- H2O + 2-dehydro-3-deoxy-L-rhamnonate ⇌ L-rhamnonate in the intracellular. L-Rhamnonate hydro-lyase (EC 4.2.1.90), encoded by A79E_1451. KEGG R03774.
- L-fuculose ⇌ L-fucose in the intracellular. L-fucose aldose-ketose-isomerase (EC 5.3.1.25, 5.3.1.3), encoded by A79E_0941. KEGG R03163.

Subsystem: Fructose and mannose metabolism